D-Glutamine and D-glutamate metabolism in Saprospira grandis (strain Lewin)
Subsystem of Path2Models BMID000000140803, a genome-scale metabolic model of Saprospira grandis (strain Lewin). It holds 6 reactions and 7 genes.
The model assigns no subsystems; reactions are grouped by the KEGG pathway of their KEGG reaction, so a group may be only a fragment of its pathway. Arrows are two-way because the pipeline did not curate directions.

- H(+) + ADP + phosphate + UDP-N-acetylmuramoyl-L-alanyl-D-glutamate(4-) <-> UDP-N-acetylmuramoyl-L-alaninate(3-) + ATP + D-glutamate in the intracellular. UDP-N-acetylmuramoyl-L-alanine:D-glutamate ligase(ADP-forming) (EC 6.3.2.9), encoded by SGRA_0881. KEGG R02783.
- L-glutamate <-> D-glutamate in the intracellular. glutamate racemase (EC 5.1.1.3), encoded by SGRA_0338. KEGG R00260.
- H(+) + UDP-N-acetylmuramoyl-L-alaninate(3-) + ADP + phosphate <-> ATP + L-alanine zwitterion + UDP-N-acetyl-alpha-D-muramate in the intracellular. UDP-N-acetylmuramate:L-alanine ligase (ADP-forming) (EC 6.3.2.8), encoded by SGRA_0885. KEGG R03193.
- H2O + L-glutamine zwitterion <-> NH4(+) + L-glutamate in the intracellular. L-Glutamine amidohydrolase (EC 1.4.1.13, 1.4.7.1, 3.5.1.2, 3.5.1.38, 4.3.3.6, 6.3.5.4, 6.3.5.5), encoded by SGRA_0578. KEGG R00256.
- H2O + NAD(+) + L-glutamate <-> H(+) + NADH(2-) + NH4(+) + 2-oxoglutarate in the intracellular. L-glutamate:NAD+ oxidoreductase (deaminating) (EC 1.4.1.2, 1.4.1.3, 1.4.1.4), encoded by SGRA_2923 or SGRA_0550 or SGRA_3771. KEGG R00243.
- H2O + NADP(+) + L-glutamate <-> H(+) + NH4(+) + 2-oxoglutarate + NADPH in the intracellular. L-Glutamate:NADP+ oxidoreductase (deaminating) (EC 1.4.1.13, 1.4.1.2, 1.4.1.3, 1.4.1.4), encoded by SGRA_2923 or SGRA_0550 or SGRA_3771. KEGG R00248.